A KEGG organism pathway
Organism: Streptococcus anginosus C238 (Prokaryotes > Bacteria > Bacilli > Streptococcus)
The steps and any description are KEGG's general ones. This genome's genes are matched to them by orthology.

## Reaction sequence 1
(1) L-Glutamate => gamma-L-Glutamyl-L-cysteine. ATP + L-Glutamate + L-Cysteine <=> ADP + Orthophosphate + gamma-L-Glutamyl-L-cysteine (R00894, EC 6.3.2.2). Catalysed by glutamate---cysteine ligase: gshA (SANR_1935).
(2) gamma-L-Glutamyl-L-cysteine => Glutathione. ATP + gamma-L-Glutamyl-L-cysteine + Glycine <=> ADP + Orthophosphate + Glutathione (R00497, EC 6.3.2.3). Catalysed by glutamate---cysteine ligase / glutathione synthase: gshA.

## Further reactions
- NADPH + Glutathione disulfide => NADP+ + Glutathione. 2 Glutathione + NADP+ <=> Glutathione disulfide + NADPH + H+ (R00115, EC 1.8.1.7). Catalysed by glutathione reductase (NADPH): gor (SANR_0812).
- Cys-Gly => Glycine + L-Cysteine. Cys-Gly + H2O <=> L-Cysteine + Glycine (R00899, EC 3.4.11.2). Catalysed by aminopeptidase N: pepN (SANR_0793).
- R-S-Cysteinylglycine => S-Substituted L-cysteine + Glycine. R-S-Cysteinylglycine + H2O <=> S-Substituted L-cysteine + Glycine (R04951, EC 3.4.11.2). Catalysed by aminopeptidase N: pepN.
- NADP+ => NADPH. Isocitrate + NADP+ <=> 2-Oxoglutarate + CO2 + NADPH + H+ (R00267, EC 1.1.1.42). Catalysed by isocitrate dehydrogenase: icd (SANR_0545).
- NADP+ => NADPH. 6-Phospho-D-gluconate + NADP+ <=> D-Ribulose 5-phosphate + CO2 + NADPH + H+ (R01528, EC 1.1.1.44). Catalysed by 6-phosphogluconate dehydrogenase: gnd (SANR_1595).
- NADP+ => NADPH. beta-D-Glucose 6-phosphate + NADP+ <=> D-Glucono-1,5-lactone 6-phosphate + NADPH + H+ (R02736, EC 1.1.1.363, 1.1.1.49). Catalysed by glucose-6-phosphate 1-dehydrogenase: zwf (SANR_0698).

Name of this pathway: Glutathione metabolism - Streptococcus anginosus C238
KEGG pathway sanc00480
Class: Metabolism > Metabolism of other amino acids
